The Consensus Genome-Scale Metabolic Model of Yeast (hongzhonglu/digital_cell_course): Sulfur metabolism
Organism: Saccharomyces cerevisiae S288C
12 reactions and 11 genes.

1. thiosulfate:cyanide sulfurtranserase (r_4326), EC 2.8.1.1, 2.8.1.-
   hydrogen cyanide + thiosulfate <=> 2 H+ + sulphite + thiocyanate  (mitochondrion)
   Genes: TUM1 [YOR251C] or RDL1 [YOR285W] or RDL2 [YOR286W]
   KEGG R01931; MetaNetX MNXR138187
   Note: added after new annotation (PR #142) | MetaNetX ID curated (PR #220) | model.S(606,3687) curated (PR #222)

2. hypotaurine:NAD+ oxidoreductase (r_4354), EC 1.8.1.3
   H2O + NAD + hypotaurine => H+ + NADH + taurine  (cytoplasm)
   KEGG R01681; MetaNetX MNXR107116
   Note: added after the Biolog update (PR #149); rhea:17385;cysteamine S-phosphate_P Source

3. FMNH2-dependent alkanesulfonate monooxygenase (r_4432), EC 1.14.14.5
   FMNH2 + oxygen + 2-hydroxyethane-1-sulfonate => FMN + glycolaldehyde + 2 H+ + H2O + sulphite  (cytoplasm)
   MetaNetX MNXR99485
   Note: added after the Biolog update (PR #149); rhea:29715;2-hydroxyethane-1-sulfonate_S Source | model.S(601,3793) curated (PR #222)

4. sulfite reductase (NADPH2) (r_1027), EC 1.8.1.2
   4 H+ + 3 NADPH + sulphite => 3 H2O + hydrogen sulfide + 3 NADP(+)  (cytoplasm)
   Genes: MET10 [YFR030W] and MET5 [YJR137C]
   KEGG R00858; MetaNetX MNXR104650
   Note: model.S(601,786) curated (PR #222)

5. Hydrogen sulfide oxidation (r_4481)
   hydrogen sulfide + 2 oxygen => H+ + sulphate  (cytoplasm)
   Note: added after the Biolog update (PR #149); general sulfur metabolism_S Source

6. sulfate adenylyltransferase (ADP) (r_1026), EC 2.7.7.5, 2.7.7.53
   ADP + H+ + sulphate => 5'-adenylyl sulfate + phosphate  (cytoplasm)
   Genes: APA1 [YCL050C]
   Evidence: PMID 2556364
   KEGG R00530; MetaNetX MNXR104444

7. adenylyl-sulfate kinase (r_0154), EC 2.7.1.25
   5'-adenylyl sulfate + ATP => 3'-phospho-5'-adenylyl sulfate + ADP + H+  (cytoplasm)
   Genes: MET14 [YKL001C]
   Evidence: PMID 1654509
   KEGG R00509; MetaNetX MNXR95159

8. phosphoadenylyl-sulfate reductase (thioredoxin) (r_0883), EC 1.8.4.8
   3'-phospho-5'-adenylyl sulfate + TRX1 => adenosine 3',5'-bismonophosphate + H+ + sulphite + TRX1 disulphide  (cytoplasm)
   Genes: (TRX2 [YGR209C] and MET16 [YPR167C]) or (TRX1 [YLR043C] and MET16 [YPR167C])
   Evidence: PMID 2203779
   MetaNetX MNXR137297
   Note: model.S(601,680) curated (PR #222)

9. 3',5'-bisphosphate nucleotidase (r_0032), EC 3.1.3.7
   adenosine 3',5'-bismonophosphate + H2O => AMP + phosphate  (cytoplasm)
   Genes: MET22 [YOL064C]
   Evidence: PMID 7809627
   KEGG R00188; MetaNetX MNXR96321

10. 3-mercaptopyruvate sulfurtransferase (r_4703), EC 2.8.1.2
   TRX1 + 3-mercaptopyruvate <=> hydrogen sulfide + pyruvate + TRX1 disulphide  (cytoplasm)
   Genes: TUM1 [YOR251C]
   KEGG R03105
   Note: Sulfur volatiles curation (PR #296)

11. trithionate thiosulfohydrolase (r_4707), EC 3.12.1.1
   H2O + trithionate <=> sulphate + thiosulfate  (cytoplasm)
   KEGG R01930
   Note: Sulfur volatiles curation (PR #296)

12. L-cysteine:2-oxoglutarate aminotransferase (r_4702), EC 2.6.1.1
   2-oxoglutarate + L-cysteine <=> L-glutamate + 3-mercaptopyruvate  (cytoplasm)
   KEGG R00896
   Note: Sulfur volatiles curation (PR #296)

Genes: MET22, MET14, TRX2, MET16, TRX1, APA1, MET10, MET5, TUM1, RDL1, RDL2